Biosynthesis of vancomycin group antibiotics in [Clostridium] sp. CAG:349 (metagenomic species pangenome msp_0854)
Subsystem of Gut microbiome atlas model msp_0854, a genome-scale metabolic model of [Clostridium] sp. CAG:349 (metagenomic species pangenome msp_0854). It holds 3 reactions.
The model file names no subsystems; reactions are grouped by the subsystem or pathway that their identifiers have in BiGG, VMH, KEGG or MetaCyc, so a group may be only a fragment of its pathway.

- L-Tyrosine + 4-Hydroxybenzoylformate <=> p-hydroxyphenylpyruvate + L-4-Hydroxyphenylglycine in the cytosol. rxn04475 (EC 2.6.1.103), no gene assigned.
- H+ + Pyridoxamine phosphate + dTDP 1-ester with (6R)-5,6-dihydro-4-hydroxy-6-methyl-5-oxo-2H-pyran <=> Pyridoxal phosphate + dTDP-3-amino-2,3,6-trideoxy-D-threo-hexopyranos-4-ulose in the cytosol. rxn04480, no gene assigned.
- Pyridoxamine phosphate + 3,5-Dihydroxyphenylglyoxylate <=> Pyridoxal phosphate + 3,5-Dihydroxy-phenylglycine in the cytosol. rxn04483, no gene assigned.